Cardiolipin Biosynthesis CL(22:5(7Z,10Z,13Z,16Z,19Z)/18:0/16:0/14:0) (SMP0695684)

Organism: Rattus norvegicus
Category: Metabolite Pathway / Metabolic
Propagated by homology from SMP0239060

Description
Cardiolipin (CL) is an important component of the inner mitochondrial membrane where it constitutes about 20% of the total lipid composition. It is essential for the optimal function of numerous enzymes that are involved in mitochondrial energy metabolism (Wikipedia). Cardiolipin biosynthesis occurs mainly in the mitochondria, but there also exists an alternative synthesis route for CDP-diacylglycerol that takes place in the endoplasmic reticulum. This second route may supplement this pathway. All membrane-localized enzymes are coloured dark green in the image. First, dihydroxyacetone phosphate (or glycerone phosphate) from glycolysis is used by the cytosolic enzyme glycerol-3-phosphate dehydrogenase [NAD(+)] to synthesize sn-glycerol 3-phosphate. Second, the mitochondrial outer membrane enzyme glycerol-3-phosphate acyltransferase esterifies an acyl-group to the sn-1 position of sn-glycerol 3-phosphate to form 1-acyl-sn-glycerol 3-phosphate (lysophosphatidic acid or LPA). Third, the enzyme 1-acyl-sn-glycerol-3-phosphate acyltransferase converts LPA into phosphatidic acid (PA or 1,2-diacyl-sn-glycerol 3-phosphate) by esterifying an acyl-group to the sn-2 position of the glycerol backbone. PA is then transferred to the inner mitochondrial membrane to continue cardiolipin synthesis. Fourth, magnesium-dependent phosphatidate cytidylyltransferase catalyzes the conversion of PA into CDP-diacylglycerol. Fifth, CDP-diacylglycerol--glycerol-3-phosphate 3-phosphatidyltransferase synthesizes phosphatidylglycerophosphate (PGP). Sixth, phosphatidylglycerophosphatase and protein-tyrosine phosphatase dephosphorylates PGP to form phosphatidylglycerol (PG). Last, cardiolipin synthase catalyzes the synthesis of cardiolipin by transferring a phosphatidyl group from a second CDP-diacylglycerol to PG. It requires a divalent metal cation cofactor.

References
PMID 15057822, PMID 22673903, PMID 15489334, PMID 15632090